Cardiolipin Biosynthesis CL(14:0/i-16:0/19:0/24:0) (SMP0203635)

Organism: Homo sapiens
Category: Metabolite Pathway / Metabolic

Description
Cardiolipin (CL) is an important component of the inner mitochondrial membrane where it constitutes about 20% of the total lipid composition. It is essential for the optimal function of numerous enzymes that are involved in mitochondrial energy metabolism (Wikipedia). Cardiolipin biosynthesis occurs mainly in the mitochondria, but there also exists an alternative synthesis route for CDP-diacylglycerol that takes place in the endoplasmic reticulum. This second route may supplement this pathway. All membrane-localized enzymes are coloured dark green in the image. First, dihydroxyacetone phosphate (or glycerone phosphate) from glycolysis is used by the cytosolic enzyme glycerol-3-phosphate dehydrogenase [NAD(+)] to synthesize sn-glycerol 3-phosphate. Second, the mitochondrial outer membrane enzyme glycerol-3-phosphate acyltransferase esterifies an acyl-group to the sn-1 position of sn-glycerol 3-phosphate to form 1-acyl-sn-glycerol 3-phosphate (lysophosphatidic acid or LPA). Third, the enzyme 1-acyl-sn-glycerol-3-phosphate acyltransferase converts LPA into phosphatidic acid (PA or 1,2-diacyl-sn-glycerol 3-phosphate) by esterifying an acyl-group to the sn-2 position of the glycerol backbone. PA is then transferred to the inner mitochondrial membrane to continue cardiolipin synthesis. Fourth, magnesium-dependent phosphatidate cytidylyltransferase catalyzes the conversion of PA into CDP-diacylglycerol. Fifth, CDP-diacylglycerol--glycerol-3-phosphate 3-phosphatidyltransferase synthesizes phosphatidylglycerophosphate (PGP). Sixth, phosphatidylglycerophosphatase and protein-tyrosine phosphatase dephosphorylates PGP to form phosphatidylglycerol (PG). Last, cardiolipin synthase catalyzes the synthesis of cardiolipin by transferring a phosphatidyl group from a second CDP-diacylglycerol to PG. It requires a divalent metal cation cofactor.

References
PMID 16678169, PMID 21173190, PMID 22409430, PMID 18238778, PMID 16460752, PMID 24549054, PMID 7772607, PMID 14702039, PMID 17974005